SRR9220388.asm1 (Gibbons-Lab/2021_microbiome_course_data): PHAs Metabolism
Organism: an organism or community that the file does not name
96 reactions and 4 genes.
The model file names no subsystems; reactions are grouped by the subsystem or pathway that their identifiers have in BiGG, VMH, KEGG or MetaCyc, so a group may be only a fragment of its pathway.

reaction | equation | compartment | EC | gene rule | PMID
3HAACOAT80: 3 Hydroxyacyl ACPCoA Transacylase | (R)-3-Hydroxyoctanoyl-[acyl-carrier protein] + CoA <-> Acyl carrier protein + (R)-Hydroxyoctanoyl-CoA | cytosol | - | - | -
RECOAH3: 3 hydroxyacyl Coa dehydratase   3R  3 hydroxyoctanoyl CoA | (R)-Hydroxyoctanoyl-CoA <-> H2O + Trans-Oct-2-enoyl-CoA | cytosol | - | k141_1627_4 | -
RHACOAE80: R hydroxy acyl CoA thioesterase  C80 | (R)-Hydroxyoctanoyl-CoA + H2O -> 3 hydroxyoctanoic acid + CoA + H+ | cytosol | - | k141_2953_47 | -
ACSPHAC80: R 3 Hydroxyacid Acyl CoA Synthetase  C80 | 3 hydroxyoctanoic acid + ATP + CoA -> (R)-Hydroxyoctanoyl-CoA + AMP + Diphosphate | cytosol | - | k141_2810_97 | -
RHACOAR80: 3R  3 Hydroxyacyl CoANADP oxidoreductase | 3-Oxooctanoyl-CoA + H+ + NADPH <-> (R)-Hydroxyoctanoyl-CoA + NADP+ | cytosol | 1.1.1.36 | k141_1037_43 | -
ACSPHAC40: R 3 Hydroxyacid Acyl CoA Synthetase  C40 | ATP + (R)-3-Hydroxybutanoate + CoA -> (R)-3-Hydroxybutyryl-CoA + AMP + Diphosphate | cytosol | - | k141_2810_97 | -
HATBH: 3 Hydroxy 4 Acetylthiobutanoyl CoA Hydrolase | 3 Hydroxy 4 acetylthiobutanyl CoA + H2O -> 3 Hydroxy 4 acetylthiobutanoic acid + CoA + H+ | cytosol | - | k141_2953_47 | -
RHACOAR100: 3R  3 Hydroxyacyl CoANADP oxidoreductase | 3-Oxodecanoyl-CoA + H+ + NADPH <-> (R)-Hydroxydecanoyl-CoA + NADP+ | cytosol | 1.1.1.36 | k141_1037_43 | -
RECOAH4: 3 hydroxyacyl Coa dehydratase   3R  3 hydroxydecanoyl CoA | (R)-Hydroxydecanoyl-CoA <-> Trans-Dec-2-enoyl-CoA + H2O | cytosol | - | k141_1627_4 | -
RHACOAE100: R hydroxy acyl CoA thioesterase  C100 | (R)-Hydroxydecanoyl-CoA + H2O -> 3 hydroxydecanoic acid + CoA + H+ | cytosol | - | k141_2953_47 | -
ACSPHAC100: R 3 Hydroxyacid Acyl CoA Synthetase  C100 | 3 hydroxydecanoic acid + ATP + CoA -> (R)-Hydroxydecanoyl-CoA + AMP + Diphosphate | cytosol | - | k141_2810_97 | -
RHACOAR101: 3R  3 Hydroxyacyl CoANADP oxidoreductase | 3 oxo 4Z decenoyl CoA + H+ + NADPH <-> 3 Hydroxy 4Z decenoyl CoA + NADP+ | cytosol | - | k141_1037_43 | -
RECOAH26: 3 hydroxyacyl Coa dehydratase   R  3 hydroxy  4Z  decenyl CoA | 3 Hydroxy 4Z decenoyl CoA <-> 2 trans 4 cis decadienoyl CoA + H2O | cytosol | - | k141_1627_4 | -
RHACOAEP101: R hydroxy phenyl acyl CoA thioesterase  C101 | 3 Hydroxy 4Z decenoyl CoA + H2O -> 3 Hydroxy 4Z decenic acid + CoA + H+ | cytosol | - | k141_2953_47 | -
ACSPHAC101: R 3 Hydroxyacid Acyl CoA Synthetase  C101 | 3 Hydroxy 4Z decenic acid + ATP + CoA -> 3 Hydroxy 4Z decenoyl CoA + AMP + Diphosphate | cytosol | - | k141_2810_97 | -
RHACOAR120: R  Hydroxyacyl CoANADP oxidoreductase | 3-Oxododecanoyl-CoA + H+ + NADPH <-> (R)-3-Hydroxydodecanoyl-CoA + NADP+ | cytosol | - | k141_1037_43 | -
RECOAH5: 3 hydroxyacyl Coa dehydratase   3R  3 hydroxydodecanoyl CoA | (R)-3-Hydroxydodecanoyl-CoA <-> Trans-Dodec-2-enoyl-CoA + H2O | cytosol | - | k141_1627_4 | -
RHACOAE120: R hydroxy acyl CoA thioesterase  C120 | (R)-3-Hydroxydodecanoyl-CoA + H2O -> 3 Hydroxydodecanoic acid + CoA + H+ | cytosol | - | k141_2953_47 | -
ACSPHAC120: R 3 Hydroxyacid Acyl CoA Synthetase  C120 | 3 Hydroxydodecanoic acid + ATP + CoA -> (R)-3-Hydroxydodecanoyl-CoA + AMP + Diphosphate | cytosol | - | k141_2810_97 | -
RHACOAR121d5: R  Hydroxyacyl CoANADP oxidoreductase | 3 oxo 5Z dodedecenyl CoA + H+ + NADPH <-> (R)-Hydroxydodecanoyl-5-en-CoA + NADP+ | cytosol | - | k141_1037_43 | -
RECOAH22: 3 hydroxyacyl Coa dehydratase   3R  3 hydroxy  5Z  dodedecenyl CoA | (R)-Hydroxydodecanoyl-5-en-CoA <-> Trans cis dodedeca 2 5 dienoyl CoA + H2O | cytosol | - | k141_1627_4 | -
RHACOAE121: R hydroxy acyl CoA thioesterase  C121 | (R)-Hydroxydodecanoyl-5-en-CoA + H2O -> 3 Hydroxydodecanoic 5 en acid + CoA + H+ | cytosol | - | k141_2953_47 | -
ACSPHAC121: R 3 Hydroxyacid Acyl CoA Synthetase  C121 | 3 Hydroxydodecanoic 5 en acid + ATP + CoA -> (R)-Hydroxydodecanoyl-5-en-CoA + AMP + Diphosphate | cytosol | - | k141_2810_97 | -
RHACOAR121d6: R  Hydroxyacyl CoANADP oxidoreductase | 3 oxo 6Z dodedecenyl CoA + H+ + NADPH <-> 3 hydroxy 6Z dodedecenyl CoA + NADP+ | cytosol | - | k141_1037_43 | -
RECOAH25: 3 hydroxyacyl Coa dehydratase   R  3 hydroxy  6Z  dodedecenyl CoA | 3 hydroxy 6Z dodedecenyl CoA <-> Trans cis dodedec 2 6 dienoyl CoA + H2O | cytosol | - | k141_1627_4 | -
RHACOAE121d6: R hydroxy acyl CoA thioesterase  C121d6 | 3 hydroxy 6Z dodedecenyl CoA + H2O -> 3 Hydroxydodecanoic 6 en acid + CoA + H+ | cytosol | - | k141_2953_47 | -
ACSPHAC121d6: R 3 Hydroxyacid Acyl CoA Synthetase  C121d6 | 3 Hydroxydodecanoic 6 en acid + ATP + CoA -> 3 hydroxy 6Z dodedecenyl CoA + AMP + Diphosphate | cytosol | - | k141_2810_97 | -
RHACOAR140: 3R  3 Hydroxyacyl CoANADP oxidoreductase | 3-Oxotetradecanoyl-CoA + H+ + NADPH <-> (R)-3-hydroxytetradecanoyl-coa + NADP+ | cytosol | 1.1.1.36 | k141_1037_43 | -
RECOAH6: 3 hydroxyacyl Coa dehydratase   3R  3 hydroxytetradecanoyl CoA | (R)-3-hydroxytetradecanoyl-coa <-> H2O + Trans-Tetradec-2-enoyl-CoA | cytosol | - | k141_1627_4 | -
RHACOAE140: R hydroxy acyl CoA thioesterase  C140 | (R)-3-hydroxytetradecanoyl-coa + H2O -> 3 Hydroxytetradecanoic acid + CoA + H+ | cytosol | - | k141_2953_47 | -
ACSPHAC140: R 3 Hydroxyacid Acyl CoA Synthetase  C140 | 3 Hydroxytetradecanoic acid + ATP + CoA -> (R)-3-hydroxytetradecanoyl-coa + AMP + Diphosphate | cytosol | - | k141_2810_97 | -
RHACOAR141d5: R  Hydroxyacyl CoANADP oxidoreductase | 3 oxo 5Z tetradecenyl CoA + H+ + NADPH <-> 3 hydroxy 5Z tetradecenyl CoA + NADP+ | cytosol | - | k141_1037_43 | -
RECOAH23: 3 hydroxyacyl Coa dehydratase   3R  3 hydroxy  5Z  tetradecenyl CoA | 3 hydroxy 5Z tetradecenyl CoA <-> H2O + Trans cis tetradeca 2 5 dienoyl CoA | cytosol | - | k141_1627_4 | -
RHACOAE141d5: R hydroxy acyl CoA thioesterase  C141 | 3 hydroxy 5Z tetradecenyl CoA + H2O -> 3 hydroxy 5Z tetradecenic acid + CoA + H+ | cytosol | - | k141_2953_47 | -
ACSPHAC141d5: R 3 Hydroxyacid Acyl CoA Synthetase  C141 | 3 hydroxy 5Z tetradecenic acid + ATP + CoA -> 3 hydroxy 5Z tetradecenyl CoA + AMP + Diphosphate | cytosol | - | k141_2810_97 | -
RHACOAR141d7: R  Hydroxyacyl CoANADP oxidoreductase | 3 oxo 7Z tetradecenyl CoA + H+ + NADPH <-> (R)-3-hydroxy-cis-myristol-7-eoyl-CoA + NADP+ | cytosol | - | k141_1037_43 | -
RECOAH21: 3 hydroxyacyl Coa dehydratase   3R  3 hydroxy  7Z  tetradecenyl CoA | (R)-3-hydroxy-cis-myristol-7-eoyl-CoA <-> H2O + Trans cis tetradeca 2 7 dienoyl CoA | cytosol | - | k141_1627_4 | -
RHACOAE141: R hydroxy acyl CoA thioesterase  C141 | (R)-3-hydroxy-cis-myristol-7-eoyl-CoA + H2O -> 3 hydroxy cis myristol 7 en + CoA + H+ | cytosol | - | k141_2953_47 | -
ACSPHAC141: R 3 Hydroxyacid Acyl CoA Synthetase  C141 | 3 hydroxy cis myristol 7 en + ATP + CoA -> (R)-3-hydroxy-cis-myristol-7-eoyl-CoA + AMP + Diphosphate | cytosol | - | k141_2810_97 | -
RHACOAR142: R  Hydroxyacyl CoANADP oxidoreductase | 3 oxo 5Z 8Z tetradec dienyl CoA + H+ + NADPH <-> 3 hydroxy 5Z 8Z tetradecedienyl CoA + NADP+ | cytosol | - | k141_1037_43 | -
RECOAH24: 3 hydroxyacyl Coa dehydratase   3R  3 hydroxy 5Z 8Z  tetradecedienyl CoA | 3 hydroxy 5Z 8Z tetradecedienyl CoA <-> H2O + Trans cis cis tetradec 2 5 8 trienoyl CoA | cytosol | - | k141_1627_4 | -
RHACOAE142: R hydroxy acyl CoA thioesterase  C142 | 3 hydroxy 5Z 8Z tetradecedienyl CoA + H2O -> 3 hydroxy 5Z 8Z tetradecedienic acid + CoA + H+ | cytosol | - | k141_2953_47 | -
ACSPHAC142: R 3 Hydroxyacid Acyl CoA Synthetase  C142 | 3 hydroxy 5Z 8Z tetradecedienic acid + ATP + CoA -> 3 hydroxy 5Z 8Z tetradecedienyl CoA + AMP + Diphosphate | cytosol | - | k141_2810_97 | -
RHACOAR60: 3R  3 Hydroxyacyl CoANADP oxidoreductase | 3-Oxohexanoyl-CoA + H+ + NADPH <-> (R)-Hydroxyhexanoyl-CoA + NADP+ | cytosol | 1.1.1.36 | k141_1037_43 | -
RECOAH2: 3 hydroxyacyl Coa dehydratase   3R  3 hydroxyhexanoyl CoA | (R)-Hydroxyhexanoyl-CoA <-> H2O + Trans-Hex-2-enoyl-CoA | cytosol | - | k141_1627_4 | -
RHACOAE60: R hydroxy acyl CoA thioesterase  C60 | (R)-Hydroxyhexanoyl-CoA + H2O -> 3 hydroxyhexanoic acid + CoA + H+ | cytosol | - | k141_2953_47 | -
ACSPHAC60: R 3 Hydroxyacid Acyl CoA Synthetase  C60 | 3 hydroxyhexanoic acid + ATP + CoA -> (R)-Hydroxyhexanoyl-CoA + AMP + Diphosphate | cytosol | - | k141_2810_97 | -
RHACOAR70: 3R  3 Hydroxyacyl CoANADP oxidoreductase | 3 oxoheptanoyl CoA + H+ + NADPH <-> 3 Hydroxyheptanoyl CoA + NADP+ | cytosol | - | k141_1037_43 | -
RECOAH9: 3 hydroxyacyl Coa dehydratase   3R  3 hydroxyheptanoyl CoA | 3 Hydroxyheptanoyl CoA <-> H2O + Hep 2 enoyl CoA | cytosol | - | k141_1627_4 | -
RHACOAE70: R hydroxy acyl CoA thioesterase  C70 | 3 Hydroxyheptanoyl CoA + H2O -> 3 hydroxyheptanoic acid + CoA + H+ | cytosol | - | k141_2953_47 | -
ACSPHAC70: R 3 Hydroxyacid Acyl CoA Synthetase  C70 | 3 hydroxyheptanoic acid + ATP + CoA -> 3 Hydroxyheptanoyl CoA + AMP + Diphosphate | cytosol | - | k141_2810_97 | -
RHACOAR90: 3R  3 Hydroxyacyl CoANADP oxidoreductase | 3 Oxononanoyl CoA + H+ + NADPH <-> 3 Hydroxynonanoyl CoA + NADP+ | cytosol | - | k141_1037_43 | -
RECOAH10: 3 hydroxyacyl Coa dehydratase   3R  3 hydroxynonanoyl CoA | 3 Hydroxynonanoyl CoA <-> H2O + Nona 2 enoyl CoA | cytosol | - | k141_1627_4 | -
RHACOAE90: R hydroxy acyl CoA thioesterase  C90 | 3 Hydroxynonanoyl CoA + H2O -> 3 hydroxynonanoic acid + CoA + H+ | cytosol | - | k141_2953_47 | -
ACSPHAC90: R 3 Hydroxyacid Acyl CoA Synthetase  C90 | 3 hydroxynonanoic acid + ATP + CoA -> 3 Hydroxynonanoyl CoA + AMP + Diphosphate | cytosol | - | k141_2810_97 | -
RHACOARP100: R  Hydroxyacyl CoANADP oxidoreductase | 3 Oxophenyldecanoyl CoA + H+ + NADPH <-> 3 Hydroxyphenyldecanoyl CoA + NADP+ | cytosol | - | k141_1037_43 | -
RECOAH11: 3 hydroxyacyl Coa dehydratase   3R  3 hydroxyphenyldecanoyl CoA | 3 Hydroxyphenyldecanoyl CoA <-> H2O + Phenyl deca 2 enoyl CoA | cytosol | - | k141_1627_4 | -
RHACOAEP100: R hydroxy phenyl acyl CoA thioesterase  Phenyl C100 | 3 Hydroxyphenyldecanoyl CoA + H2O -> 3 Hydroxy 10 phenyldecanoic acid + CoA + H+ | cytosol | - | k141_2953_47 | -
ACSPHACP100: R 3 Hydroxyacid Acyl CoA Synthetase  Phenyl C100 | 3 Hydroxy 10 phenyldecanoic acid + ATP + CoA -> 3 Hydroxyphenyldecanoyl CoA + AMP + Diphosphate | cytosol | - | k141_2810_97 | -
RHACOARP40: R  Hydroxyacyl CoANADP oxidoreductase | 3 Oxophenylbutanoyl CoA + H+ + NADPH <-> 3 Hydroxyphenylbutanoyl CoA + NADP+ | cytosol | - | k141_1037_43 | -
RECOAH17: 3 hydroxyacyl Coa dehydratase   3R  3 hydroxyphenylbutanoyl CoA | 3 Hydroxyphenylbutanoyl CoA <-> H2O + 4 Phenyl but 2 enoyl CoA | cytosol | - | k141_1627_4 | -
RHACOAEP40: R hydroxy phenyl acyl CoA thioesterase  Phenyl C40 | 3 Hydroxyphenylbutanoyl CoA + H2O -> 3 Hydroxyphenylbutanoic acid + CoA + H+ | cytosol | - | k141_2953_47 | -
ACSPHACP40: R 3 Hydroxyacid Acyl CoA Synthetase  Phenyl C40 | 3 Hydroxyphenylbutanoic acid + ATP + CoA -> 3 Hydroxyphenylbutanoyl CoA + AMP + Diphosphate | cytosol | - | k141_2810_97 | -
RHACOARP50: R  Hydroxyacyl CoANADP oxidoreductase | 3 Oxophenylpentanoyl CoA + H+ + NADPH <-> 3 Hydroxyphenylpentanoyl CoA + NADP+ | cytosol | - | k141_1037_43 | -
RECOAH16: 3 hydroxyacyl Coa dehydratase   3R  3 hydroxyphenylpentanoyl CoA | 3 Hydroxyphenylpentanoyl CoA <-> H2O + Phenyl pent 2 enoyl CoA | cytosol | - | k141_1627_4 | -
RHACOAEP50: R hydroxy phenyl acyl CoA thioesterase  Phenyl C50 | 3 Hydroxyphenylpentanoyl CoA + H2O -> 3 Hydroxy 5 phenylpentanoic acic + CoA + H+ | cytosol | - | k141_2953_47 | -
ACSPHACP50: R 3 Hydroxyacid Acyl CoA Synthetase  Phenyl C50 | 3 Hydroxy 5 phenylpentanoic acic + ATP + CoA -> 3 Hydroxyphenylpentanoyl CoA + AMP + Diphosphate | cytosol | - | k141_2810_97 | -
RHACOARP60: R  Hydroxyacyl CoANADP oxidoreductase | 3 Oxophenylhexanoyl CoA + H+ + NADPH <-> 3 Hydroxyphenylhexanoyl CoA + NADP+ | cytosol | - | k141_1037_43 | -
RECOAH15: 3 hydroxyacyl Coa dehydratase   3R  3 hydroxyphenylhexanoyl CoA | 3 Hydroxyphenylhexanoyl CoA <-> H2O + Phenyl hexa 2 enoyl CoA | cytosol | - | k141_1627_4 | -
RHACOAEP60: R hydroxy phenyl acyl CoA thioesterase  Phenyl C60 | 3 Hydroxyphenylhexanoyl CoA + H2O -> 3 Hydroxy 6 phenylhexanoic acid + CoA + H+ | cytosol | - | k141_2953_47 | -
ACSPHACP60: R 3 Hydroxyacid Acyl CoA Synthetase  Phenyl C60 | 3 Hydroxy 6 phenylhexanoic acid + ATP + CoA -> 3 Hydroxyphenylhexanoyl CoA + AMP + Diphosphate | cytosol | - | k141_2810_97 | -
RHACOARP70: R  Hydroxyacyl CoANADP oxidoreductase | 3 Oxophenylheptanoyl CoA + H+ + NADPH <-> 3 Hydroxyphenylheptanoyl CoA + NADP+ | cytosol | - | k141_1037_43 | -
RECOAH14: 3 hydroxyacyl Coa dehydratase   3R  3 hydroxyphenylheptanoyl CoA | 3 Hydroxyphenylheptanoyl CoA <-> H2O + Phenyl hepta 2 enoyl CoA | cytosol | - | k141_1627_4 | -
RHACOAEP70: R hydroxy phenyl acyl CoA thioesterase  Phenyl C70 | 3 Hydroxyphenylheptanoyl CoA + H2O -> 3 Hydroxy 7 phenylheptanoic acid + CoA + H+ | cytosol | - | k141_2953_47 | -
ACSPHACP70: R 3 Hydroxyacid Acyl CoA Synthetase  Phenyl C70 | 3 Hydroxy 7 phenylheptanoic acid + ATP + CoA -> 3 Hydroxyphenylheptanoyl CoA + AMP + Diphosphate | cytosol | - | k141_2810_97 | -
RHACOARP80: R  Hydroxyacyl CoANADP oxidoreductase | 3 Oxophenyloctanoyl CoA + H+ + NADPH <-> 3 Hydroxyphenyloctanoyl CoA + NADP+ | cytosol | - | k141_1037_43 | -
RECOAH13: 3 hydroxyacyl Coa dehydratase   3R  3 hydroxyphenyloctanoyl CoA | 3 Hydroxyphenyloctanoyl CoA <-> H2O + Phenyl octa 2 enoyl CoA | cytosol | - | k141_1627_4 | -
RHACOAEP80: R hydroxy phenyl acyl CoA thioesterase  Phenyl C80 | 3 Hydroxyphenyloctanoyl CoA + H2O -> 3 Hydroxy 8 phenyloctanoic acid + CoA + H+ | cytosol | - | k141_2953_47 | -
ACSPHACP80: R 3 Hydroxyacid Acyl CoA Synthetase  Phenyl C80 | 3 Hydroxy 8 phenyloctanoic acid + ATP + CoA -> 3 Hydroxyphenyloctanoyl CoA + AMP + Diphosphate | cytosol | - | k141_2810_97 | -
RHACOARP90: R  Hydroxyacyl CoANADP oxidoreductase | 3 Oxophenylnonanoyl CoA + H+ + NADPH <-> 3 Hydroxyphenylnonanoyl CoA + NADP+ | cytosol | - | k141_1037_43 | -
RECOAH12: 3 hydroxyacyl Coa dehydratase   3R  3 hydroxyphenylnonanoyl CoA | 3 Hydroxyphenylnonanoyl CoA <-> H2O + Phenyl nona 2 enoyl CoA | cytosol | - | k141_1627_4 | -
RHACOAEP90: R hydroxy phenyl acyl CoA thioesterase  Phenyl C90 | 3 Hydroxyphenylnonanoyl CoA + H2O -> 3 Hydroxy 9 phenylnonanoic acid + CoA + H+ | cytosol | - | k141_2953_47 | -
ACSPHACP90: R 3 Hydroxyacid Acyl CoA Synthetase  Phenyl C90 | 3 Hydroxy 9 phenylnonanoic acid + ATP + CoA -> 3 Hydroxyphenylnonanoyl CoA + AMP + Diphosphate | cytosol | - | k141_2810_97 | -
RHACOART60: R  Hydroxyacyl CoANADP oxidoreductase | 3 Oxo 6 acetylthiohexanoyl CoA + H+ + NADPH <-> 3 Hydroxy 6 acetylthiohexanoyl CoA + NADP+ | cytosol | - | k141_1037_43 | -
RECOAH19: 3 hydroxyacyl Coa dehydratase   3R  3 hydroxy 6 acetylthiohexanoyl CoA | 3 Hydroxy 6 acetylthiohexanoyl CoA <-> 6 acetylthiohex 2 enoyl CoA + H2O | cytosol | - | k141_1627_4 | -
RHACOAET60: R hydroxy acetylthio acyl CoA thioesterase  Acetylthio C60 | 3 Hydroxy 6 acetylthiohexanoyl CoA + H2O -> 3 Hydroxy 6acetylthiohexanoic acid + CoA + H+ | cytosol | - | k141_2953_47 | -
ACSPHACT60: R 3 Hydroxyacid Acyl CoA Synthetase  Acetylthio C60 | 3 Hydroxy 6acetylthiohexanoic acid + ATP + CoA -> 3 Hydroxy 6 acetylthiohexanoyl CoA + AMP + Diphosphate | cytosol | - | k141_2810_97 | -
ACSPHAC160: R 3 Hydroxyacid Acyl CoA Synthetase  C160 | 3 Hydroxyhexadecanoic acid + ATP + CoA -> 3 Hydroxyhexadecanoyl CoA + AMP + Diphosphate | cytosol | - | k141_2810_97 | -
RECOAH7: 3 hydroxyacyl Coa dehydratase   3R  3 hydroxyhexadecanoyl CoA | 3 Hydroxyhexadecanoyl CoA <-> H2O + Trans-Hexadec-2-enoyl-CoA | cytosol | - | k141_1627_4 | -
RHACOAE160: R hydroxy acyl CoA thioesterase  C160 | 3 Hydroxyhexadecanoyl CoA + H2O -> 3 Hydroxyhexadecanoic acid + CoA + H+ | cytosol | - | k141_2953_47 | -
ACSPHAC50: R 3 Hydroxyacid Acyl CoA Synthetase  C50 | 3 Hydroxypentanoic acid + ATP + CoA -> 3 Hydroxpypentoyl CoA + AMP + Diphosphate | cytosol | - | k141_2810_97 | -
RECOAH8: 3 hydroxyacyl Coa dehydratase   3R  3 hydroxypentanoyl CoA | 3 Hydroxpypentoyl CoA <-> H2O + Pent-2-enoyl-CoA | cytosol | - | k141_1627_4 | -
RHACOAE50: R hydroxy acyl CoA thioesterase  C50 | 3 Hydroxpypentoyl CoA + H2O -> 3 Hydroxypentanoic acid + CoA + H+ | cytosol | - | k141_2953_47 | -
ACSPHACT40: R 3 Hydroxyacid Acyl CoA Synthetase  Acetylthio C40 | 3 Hydroxy 4 acetylthiobutanoic acid + ATP + CoA -> 3 Hydroxy 4 acetylthiobutanyl CoA + AMP + Diphosphate | cytosol | - | k141_2810_97 | -
RECOAH20: 3 hydroxyacyl Coa dehydratase   3R  3 hydroxy 4 acetylthiobutanoyl CoA | 3 Hydroxy 4 acetylthiobutanyl CoA <-> 4 acetylthiobut 2 enoyl CoA + H2O | cytosol | - | k141_1627_4 | -
RHACOAET40: R hydroxy acetylthio acyl CoA thioesterase  Acetylthio C40 | 3 Hydroxy 4 acetylthiobutanyl CoA + H2O -> 3 Hydroxy 4 acetylthiobutanoic acid + CoA + H+ | cytosol | - | k141_2953_47 | -

Genes: k141_2810_97, k141_2953_47, k141_1627_4, k141_1037_43